2702.459 (emmamglass/bacterialvaginosis_interactions): Reactions with no subsystem
Organism: Gardnerella vaginalis
90 reactions and 39 genes.
Identifiers like cth:Cthe_0605 are KEGG genes, often of other species, which seem to stand in for this genome's matching genes.

- N-Acetylmuramoyl-Ala + H2O <=> N-Acetyl-D-muramoate + L-Alanine in the cytosol. N-Acetylmuramoyl-Ala amidohydrolase (EC 3.5.1.28), encoded by cth:Cthe_0605 or aur:HMPREF9243_1865 or lbh:Lbuc_2119.
- L-ala-L-his + H2O <=> L-Histidine + L-Alanine in the cytosol. aminopeptidase (ala-his), no gene assigned.
- L-ala-L-leu + H2O <=> L-Alanine + L-Leucine in the cytosol. aminopeptidase (ala-leu), no gene assigned.
- 0.5 L-Asparagine + 0.05 L-Tryptophan + 0.5 L-Alanine + 0.25 L-Arginine + 0.5 L-Aspartate + 0.05 L-Cysteine + 0.25 L-Glutamine + 0.5 L-Glutamate + 0.5 Glycine + 0.05 L-Histidine + 0.5 L-Isoleucine + 0.5 L-Leucine + 0.5 L-Lysine + 0.25 L-Methionine + 0.5 L-Phenylalanine + 0.25 L-Proline + 0.5 L-Serine + 0.5 L-Threonine + 0.25 L-Tyrosine + 0.5 L-Valine + H2O + 20 ATP => Protein biosynthesis + 20 ADP + 20 Phosphate in the cytosol. Protein biosynthesis, no gene assigned.
- 0.4 Protein biosynthesis + 0.15 RNA transcription + 0.05 DNA replication + 0.05 Lipid + 0.2 Cell Wall polymer + 0.2 Cofactor Pool + 20 H2O + 20 ATP => Biomass + 20 ADP + 20 Phosphate in the cytosol. Biomass Reaction, no gene assigned.
- L-met-L-ala + H2O <=> L-Alanine + L-Methionine in the cytosol. aminopeptidase (met-ala), no gene assigned.
- L-ala-L-gln + H2O <=> L-Alanine + L-Glutamine in the cytosol. aminopeptidase (ala-gln), no gene assigned.
- N-Acetyl-D-hexosamine + ATP <=> 2-acetamido-2-deoxy-1-O-phosphonato-alpha-D-glucopyranose + ADP + H+ in the cytosol. ATP:N-acetyl-D-hexosamine 1-phosphotransferase (EC 2.7.1.162), encoded by bbf:BBB_0978.
- N-Acetyl-beta-D-glucosamine + ATP <=> ADP + H+ + 2-acetamido-2-deoxy-1-O-phosphonato-alpha-D-glucopyranose in the cytosol. ATP:N-acetyl-D-glucosamine 1-phosphotransferase (EC 2.7.1.162), encoded by mro:MROS_1678.
- 2 GTP <=> cdiGMP + 2 PPi + 2 H+ in the cytosol. Pled (EC 2.7.7.65), encoded by bmx:BMS_2753 or mbu:Mbur_1899 or dto:TOL2_C38020 or pcay:FRD00_28285 or bsed:DN745_08300.
- Adenylylselenate + ATP <=> 3'-Phosphoadenylylselenate + ADP + H+ in the cytosol. ATP:adenylylsulfate 3'-phosphotransferase (EC 2.7.1.25), encoded by gak:X907_0578 or rpd:RPD_1153 or bgz:XH91_06245 or cgd:CR3_0514.
- 2-Hydroxyethyl-ThPP + Pyruvate <=> TPP + (2S)-2-hydroxy-2-methyl-3-oxobutanoate in the cytosol. (S)-2-Acetolactate pyruvate-lyase (carboxylating) (EC 2.2.1.6), encoded by gvg:HMPREF0421_20896.
- 2-Oxobutyrate + 2-Hydroxyethyl-ThPP <=> 2-Aceto-2-hydroxybutanoate + TPP in the cytosol. (S)-2-Aceto-2-hydroxybutanoate pyruvate-lyase (carboxylating) (EC 2.2.1.6), encoded by gvg:HMPREF0421_20896.
- Pyruvate + 2-Hydroxyethyl-ThPP <=> TPP + ALCTT in the cytosol. 2-Acetolactate pyruvate-lyase (carboxylating) (EC 2.2.1.6), encoded by gvg:HMPREF0421_20896.
- UDP-L-arabinofuranose <=> UDP-L-arabinose in the cytosol. Os03g0599800 protein (EC 5.4.99.30), encoded by agv:OJF2_40660 or gva:HMPREF0424_1179.
- NADP + 6-O-phosphonato-alpha-D-glucopyranose <=> NADPH + H+ + 6-phospho-D-glucono-1-5-lactone in the cytosol. Glucose 6-Phosphate Dehydrogenase (G6P-A) (EC 1.1.1.49), encoded by gva:HMPREF0424_0185.
- dTDPglucose <=> dTDP-galactose in the cytosol. dTDPglucose 4-epimerase (EC 5.1.3.2), encoded by gvg:HMPREF0421_21174.
- ATP + D-Fructose <=> ADP + H+ + D-fructose-6-phosphate in the cytosol. Fructokinase (EC 2.7.1.1, 2.7.1.4), encoded by gvh:HMPREF9231_0350.
- Base Q + tRNA guanine <=> tRNA queuine + Guanine in the cytosol. tRNA-guanine:queuine tRNA-ribosyltransferase (EC 2.4.2.29), encoded by gvh:HMPREF9231_0066.
- H2S2O3 + O-Acetyl-L-serine + trdrd <=> Sulfite + Acetate + H+ + L-Cysteine + trdox in the cytosol. O3-Acetyl-L-serine acetate-lyase (adding hydrogen sulfide) (EC 2.5.1.47, 2.5.1.49), encoded by pfla:Pflav_073950 or gvg:HMPREF0421_21031.
- H2O + NAD + L-Threonine <=> NADH + Acetate + Glycine + 2 H+ in the cytosol. Threonine dehydrogenase, no gene assigned.
- Citrate <=> Acetate + Oxaloacetate in the cytosol. Citrate Oxaloacetate-Lyase (Forming Acetate From The Pro-S Carboxymethyl Group Of Citrate) (EC 4.1.3.6), no gene assigned.
- Glyoxalate + Ornithine <=> Glycine + L-Glutamate5-semialdehyde in the cytosol. Ornithine Ketoacid Aminotransferase (EC 2.6.1.13), no gene assigned.
- Acetyl-CoA + Glycine + H2 => CoA + L-Threonine in the cytosol. Threonine dehydrogenase, no gene assigned.
- APS + trdrd <=> AMP + H+ + Sulfite + trdox in the cytosol. Amp,Sulfite:Thioredoxin-Disulfide Oxidoreductase(Adenosine-5'-Phosphosulfate-Forming) (EC 1.8.4.10), no gene assigned.
- 3 H2O + NADP + H2S <=> NADPH + 5 H+ + Sulfite in the cytosol. Hydrogen Sulfide Nadp Oxidoreductase, no gene assigned.
- Starch <=> Dextrin in the cytosol. Alpha-Amylase, Amy3, Putative / 1,4-Alpha-D-Glucan Glucanohydrolase, Putative (EC 3.2.1.1), encoded by gva:HMPREF0424_0609 or gvg:HMPREF0421_20243.
- Monocarboxylic acid amide + H2O <=> Carboxylic acid + NH3 in the cytosol. Monocarboxylic acid amide amidohydrolase (EC 3.5.1.4), encoded by lagg:B0E33_10030.
- ATP + H2CO3 + Holo-[carboxylase] <=> Carboxybiotin-carboxyl-carrier protein + ADP + Phosphate + H+ in the cytosol. biotin carboxylase (EC 6.3.4.14), encoded by gva:HMPREF0424_1199.
- H2O + ATP + Selenomethionine <=> Se-Adenosylselenomethionine + Phosphate + PPi + H+ in the cytosol. Atp:L-Selenomethione S-Adenosyltransferase (EC 2.5.1.6), encoded by gvg:HMPREF0421_20762.
- tRNA with a 3' cytidine + CTP <=> tRNA with a 3' CC + PPi + H+ in the cytosol. CTP:tRNA cytidylyltransferase (EC 2.7.7.72), encoded by pwo:UX70_C0001G1001.
- tRNA with a 3' CC + ATP <=> tRNA with a 3' CCA end + PPi + H+ in the cytosol. ATP:tRNA adenylyltransferase (EC 2.7.7.72), encoded by pwo:UX70_C0001G1001.
- 14 Farnesylfarnesylgeraniol + 37 1-4-Dihydroxy-2-naphthoate <=> 47 2dmmq7 + 27 CO2 + 14 PPi + 135 H+ in the cytosol. R05617_c, encoded by gva:HMPREF0424_0615.
- Cyanoglycoside + H2O <=> Cyanohydrin + D-Glucose in the cytosol. Cyanoglycoside glucohydrolase (EC 3.2.1.21), encoded by now:GBF35_11770.
- D-Glucose + Galactose => LACT + H2O in the cytosol. B-Galactosidase (EC 3.2.1.108, 3.2.1.23), encoded by alus:STSP2_02529 or bbi:BBIF_0507 or stv:V470_03170 or lrs:PX52LOC_03356 or bbp:BBPR_0482.
- H2O [extracellular] + 2 K+ [extracellular] + ATP [cytosol] + 3 Na+ [extracellular] <=> ADP [cytosol] + Phosphate [cytosol] + H+ [cytosol] + 2 K+ [cytosol] + 3 Na+ [cytosol]. Sodium Pump (EC 3.6.3.9, 7.2.2.l), no gene assigned.
- 7 Isopentenyldiphosphate + Farnesyldiphosphate <=> (E,E,E,E,E,E,E,Z,Z) Decaprenyl diphosphate + 7 PPi + 7 H+ in the cytosol. Decaprenyl diphosphate synthase, no gene assigned.
- (E,E,E,E,E,E,E,Z,Z) Decaprenyl diphosphate + Isopentenyldiphosphate <=> PPi + H+ + Bactoprenyl diphosphate in the cytosol. undecaprenyl-diphosphate synthase, no gene assigned.
- 3 H2O + 3 NADPH + Selenide <=> 3 NADP + 10 H+ + Selenite in the cytosol. Hydrogen selenide:NADP+ oxidoreductase (EC 1.8.1.2), no gene assigned.
- 3 H2O + Selenide + 6 Oxidizedferredoxin <=> 7 H+ + Selenite + 6 Reducedferredoxin in the cytosol. Hydrogen-sulfide:ferredoxin oxidoreductase (EC 1.8.7.1), no gene assigned.
- CDP-1,2-ditetradecanoylglycerol + Glycerol-3-phosphate <=> Phosphatidylglycerophosphate ditetradecanoyl + CMP in the cytosol. Phosphatidylglycerol synthase (n-C14:0) (EC 2.7.8.5), no gene assigned.
- 0.005 Phosphatidylglycerol dioctadecanoyl + 0.005 Diglucosyl-1,2 dipalmitoylglycerol + 0.005 Monoglucosyl-1,2 dipalmitoylglycerol + 0.005 Phosphatidylglycerophosphate ditetradecanoyl + 0.005 Phosphatidylglycerophosphate dihexadecanoyl + 0.005 Diglucosyl-1,2 dimyristoylglycerol + 0.005 Monoglucosyl-1,2 dimyristoylglycerol => Lipid in the cytosol. Lipid composition, no gene assigned.
- H2O + 1.5 O2 + Phosphate + Pyruvate + H+ <=> CO2 + 2 H2O2 + Acetylphosphate in the cytosol. Pyruvate Oxidase (2), no gene assigned.
- CDP-1,2-dihexadecanoylglycerol + Glycerol-3-phosphate <=> Phosphatidylglycerophosphate dihexadecanoyl + CMP in the cytosol. Phosphatidylglycerol synthase (n-C16:0) (EC 2.7.8.5), no gene assigned.
- H+ + 5 PRPP + 3 Quinolinate => 6 PPi + 13 CO + 3 Nicotinate ribonucleotide in the cytosol. Nicotinate Nucleotide Pyrophosphate Phosphoribosyltransferase Carboxylating, no gene assigned.
- ADP + GTP + H+ <=> H2O + Phosphate + AppppA in the cytosol. 5',5'''-P-1,P-4-tetraphosphate phosphorylase, no gene assigned.
- 1,2-Diacyl-sn-glycerol ditetradecanoyl + ATP <=> ADP + 1,2-ditetradecanoyl-sn-glycerol 3-phosphate in the cytosol. diacylglycerol kinase (n-C14:0) (EC 2.7.1.107), no gene assigned.
- Myristoyl-CoA + 1-tetradecanoyl-sn-glycerol 3-phosphate + H+ <=> 1,2-ditetradecanoyl-sn-glycerol 3-phosphate + CoA in the cytosol. myristoyl-1-acylglycerol-3-phosphate O-acyltransferase (EC 2.3.1.51), no gene assigned.
- CDP-1,2-ditetradecanoylglycerol + H2O <=> CMP + H+ + 1,2-ditetradecanoyl-sn-glycerol 3-phosphate in the cytosol. CDP-Diacylglycerol pyrophostatase (n-C14:0) (EC 3.6.1.26), no gene assigned.
- Isopentenyldiphosphate + Farnesylfarnesylgeraniol => Solanesyl diphosphate + PPi + H+ in the cytosol. (E)-Octaprenyl-Diphosphate:Isopentenyl-Diphosphate Octaprenyltranstransferase (EC 2.5.1.-, 2.5.1.84, 2.5.1.85), no gene assigned.
- Isopentenyldiphosphate + Solanesyl diphosphate => PPi + H+ + (2E,6E,10E,14E,18E,22E,26E,30E,34E)-3,7,11,15,19,23,27,31,35,39-decamethyltetraconta-2,6,10,14,18,22,26,30,34,38-decaen-1-yl diphosphate in the cytosol. OPPSYN-RXN (EC 2.5.1.-), no gene assigned.
- (2E,6E,10E,14E,18E,22E,26E,30E,34E)-3,7,11,15,19,23,27,31,35,39-decamethyltetraconta-2,6,10,14,18,22,26,30,34,38-decaen-1-yl diphosphate + Isopentenyldiphosphate => PPi + H+ + Bactoprenyl diphosphate in the cytosol. undecaprenyl-diphosphate synthase, no gene assigned.
- Undecaprenyl-diphospho-N-acetylmuramoyl-(N-acetylglucosamine)-L-alanyl-gamma-D-glutamyl-L-lysyl-D-alanyl-D-alanine + Undecaprenyl-diphospho-N-acetylmuramoyl--N-acetylglucosamine-L-ala-D-glu-meso-2-6-diaminopimeloyl-D-ala-D-ala + 4 ATP + H2O => generic peptidoglycan (mass) + Bactoprenyl diphosphate + 0.5 D-Alanine + 4 ADP + 4 Phosphate in the cytosol. Peptidoglycan synthesis, no gene assigned.
- UDP-N-acetylmuramoyl-L-alanyl-D-gamma-glutamyl-meso-2,6-diaminopimelate-D-alanine + H2O <=> D-Alanine + UDP-N-acetylmuramoyl-L-alanyl-D-gamma-glutamyl-meso-2-6-diaminopimelate in the cytosol. UDP-N-acetylmuramoyl-L-alanyl-D-gamma-glutamyl-meso-2,6-diaminopimelate-D-alanine L,D-carboxypeptidase, no gene assigned.
- 0.05 Teichoic acid + 1.5 generic peptidoglycan (mass) => Cell Wall polymer in the cytosol. Gram positive cell wall biosynthesis, no gene assigned.
- Dethiobiotin + H2O + ATP + 2 NAD + H2S => 2 NADH + PPi + AMP + 3 H+ + BIOT in the cytosol. Biotin synthase, no gene assigned.
- 0.005 Mn2+ + 0.005 Na+ + 0.005 Ca2+ + 0.005 Fe2+ + 0.005 K+ + 0.005 BIOT + 0.005 PAN + 0.005 Pyridoxol + 0.005 Folate + 0.005 Nicotinamide + 0.005 ABEE + 0.005 Riboflavin + 0.005 Thiamin + 0.005 Co2+ + 0.005 Mg + 0.005 Cl- + 0.005 Acetyl-CoA + 0.0005 CoA + 0.0005 FAD + 0.005 NAD + 0.005 NADH + 0.005 NADP + 0.005 NADPH + 0.005 ATP + 0.005 ADP + 0.5 Phosphate + 0.005 PPi + 0.005 GTP + 0.005 GDP => Cofactor Pool in the cytosol. Cofactor Pool, no gene assigned.
- 0.5 CTP + 0.5 UTP + 2 ATP + 0.5 GTP + H2O => RNA transcription + 2 ADP + 2 Phosphate + PPi in the cytosol. RNA transcription, no gene assigned.
- Glycerol-3-phosphate + Myristoyl-CoA <=> CoA + 1-tetradecanoyl-sn-glycerol 3-phosphate in the cytosol. myristoyl-glycerol-3-phosphate O-acyltransferase (EC 2.3.1.15), no gene assigned.
- Fructoselysine 6-phosphate + H2O <=> L-Lysine + D-glucose-6-phosphate in the cytosol. rxn11511 (EC 3.5.-.-), no gene assigned.
- dATP + 0.5 dCTP + TTP + 0.5 dGTP + 4 ATP + H2O => DNA replication + 4 ADP + 4 Phosphate + PPi in the cytosol. DNA replication, no gene assigned.
- ProtoporphyrinogenIX <=> 6 H+ + Protoporphyrin in the cytosol. protoporphyrinogen oxidase anaerobic, no gene assigned.
- 3 O2 + 6 H+ + ProtoporphyrinogenIX <=> 6 H2O + Protoporphyrin in the cytosol. Protoporphyrinogen oxidase (EC 1.3.3.4), no gene assigned.
- 1,2-Diacyl-sn-glycerol dihexadecanoyl + UDP-glucose <=> UDP + Monoglucosyl-1,2 dipalmitoylglycerol in the cytosol. palmitoyl-UDP-glucosyltransferase (monoglucosyl), no gene assigned.
- UDP-glucose + Monoglucosyl-1,2 dipalmitoylglycerol <=> UDP + Diglucosyl-1,2 dipalmitoylglycerol in the cytosol. palmitoyl-UDP-glucosyltransferase (diglucosyl), no gene assigned.
- CTP + 6-O-phosphonato-beta-D-fructofuranose <=> 1,6-di-O-phosphonato-beta-D-fructofuranose + H+ + CDP in the cytosol. CTP:D-fructose-6-phosphate 1-phosphotransferase (EC 2.7.1.11), no gene assigned.
- UTP + 6-O-phosphonato-beta-D-fructofuranose <=> UDP + H+ + 1,6-di-O-phosphonato-beta-D-fructofuranose in the cytosol. UTP:D-fructose-6-phosphate 1-phosphotransferase (EC 2.7.1.11), no gene assigned.
- H2O + 5-Methyltetrahydrofolate => 4 H+ + 10-Formyltetrahydrofolate in the cytosol. Methenyltetrahydrofolate cyclohydrolase (EC 3.5.4.9), no gene assigned.
- ATP + CoA + tetracosanoate => Lignoceroyl-CoA + PPi + AMP + H+ in the cytosol. fatty-acid--CoA ligase (n-C24:0), peroxisomal, no gene assigned.
- Lignoceroyl-CoA + 3 H2O + 3 NAD + 3 O2 + 3 CoA <=> 3 NADH + 3 Acetyl-CoA + 3 H2O2 + 3 H+ + strcoa in the cytosol. fatty acid oxidation (tetradecansoyl-CoA), peroxisomal, no gene assigned.
- Tetradecenoyl-CoA + 6 H2O + 6 NAD + 5 O2 + 6 CoA <=> 6 NADH + 7 Acetyl-CoA + 5 H2O2 + 7 H+ in the cytosol. Fatty acid oxidation (double bond on odd num. carbon), peroxisomal, no gene assigned.
- strcoa + 1-octadecanoyl-sn-glycerol 3-phosphate + H+ <=> 1,2-dioctadecanoyl-sn-glycerol 3-phosphate + CoA in the cytosol. stearoyl-1-acylglycerol-3-phosphate O-acyltransferase (EC 2.3.1.51), no gene assigned.
- cardiolipin tetraoctadecanoyl + H2O <=> 1,2-dioctadecanoyl-sn-glycerol 3-phosphate + Phosphatidylglycerol dioctadecanoyl in the cytosol. cardiolipin hydrolase (periplasm, n-C18:0), no gene assigned.
- 2 Phosphatidylglycerol dioctadecanoyl <=> Glycerol + cardiolipin tetraoctadecanoyl in the cytosol. cardiolipin synthase (periplasmic, n-C18:0), no gene assigned.
- H2O + CoA => Adenosine 3-5-bisphosphate + 2 H+ + Phosphopantetheine in the cytosol. acyl carrier protein synthase, mitochondrial, no gene assigned.
- Adenosine 3-5-bisphosphate + H2O => Phosphate + AMP in the cytosol. 3'(2'),5'-BISPHOSPHATE-NUCLEOTIDASE-RXN (EC 3.1.3.7), encoded by gva:HMPREF0424_0442 or dal:Dalk_2742 or kst:KSMBR1_2007.
- H+ + Glycerol-3-phosphate + Palmitoyl-CoA <=> 1-hexadecanoyl-sn-glycerol 3-phosphate + CoA in the cytosol. Glycerol-3-Phosphate: Acyl-Coa Acyltransferase (16:0) (EC 2.3.1.15), no gene assigned.
- Palmitoyl-CoA + 1-hexadecanoyl-sn-glycerol 3-phosphate <=> 1,2-dihexadecanoyl-sn-glycerol 3-phosphate + CoA in the cytosol. palmitoyl-1-acylglycerol-3-phosphate O-acyltransferase (EC 2.3.1.51), no gene assigned.
- CDP-1,2-dihexadecanoylglycerol + H2O <=> CMP + H+ + 1,2-dihexadecanoyl-sn-glycerol 3-phosphate in the cytosol. CDP-Diacylglycerol pyrophostatase (n-C16:0) (EC 3.6.1.26), no gene assigned.
- ATP + 1,2-Diacyl-sn-glycerol dihexadecanoyl <=> ADP + 1,2-dihexadecanoyl-sn-glycerol 3-phosphate in the cytosol. diacylglycerol kinase (n-C16:0) (EC 2.7.1.107), no gene assigned.
- L-alanine-D-glutamate-meso-2,6-diaminoheptanedioate-D-alanine + ATP + UDP-MurNAc <=> ADP + Phosphate + H+ + UDP-N-acetylmuramoyl-L-alanyl-D-gamma-glutamyl-meso-2,6-diaminopimelate-D-alanine in the cytosol. UDP-N-acetylmuramate:L-alanyl-gamma-D-glutamyl-meso-diaminopimelate-D-alanine ligase, no gene assigned.
- UTP + N-Acetyl-D-glucosamine1-phosphate <=> PPi + UDP-N-acetyl-D-mannosamine in the cytosol. Utp-Monosaccharide-1-Phosphate Uridylyltransferase (EC 2.7.7.64), no gene assigned.
- UDP-glucose + 1,2-Diacyl-sn-glycerol ditetradecanoyl <=> UDP + Monoglucosyl-1,2 dimyristoylglycerol in the cytosol. myristoyl-UDP-glucosyltransferase (monoglucosyl), no gene assigned.
- Monoglucosyl-1,2 dimyristoylglycerol + UDP-glucose <=> Diglucosyl-1,2 dimyristoylglycerol + UDP in the cytosol. myristoyl-UDP-glucosyltransferase (diglucosyl), no gene assigned.
- N-Acetyl-beta-D-mannosaminyl-1,4-N-acetyl-D- glucosaminyldiphosphoundecaprenol + CDPglycerol => Teichoic acid + CMP in the cytosol. Teichoic acid biosynthesis, no gene assigned.
- NADPH + O2 + 2 H+ + Myristoyl-CoA <=> 2 H2O + NADP + Tetradecenoyl-CoA in the cytosol. Myristicoyl-CoA desaturase (n-C14:0CoA -> n-C14:1CoA), no gene assigned.
- L-Prolinylglycine + H2O => Glycine + 2 H+ + L-Proline in the cytosol. aminopeptidase (pro-gly) (EC 3.4.11.2), no gene assigned.
- ATP + NH3 + L-Aspartate => L-Asparagine + ADP + Phosphate + H+ in the cytosol. L-Aspartate:ammonia ligase (ADP-forming) (EC 6.3.1.4), no gene assigned.
- 40 H2O + 40 ATP + N2 + 12 Reduced-ferredoxins <=> 40 ADP + 40 Phosphate + 2 NH3 + 26 H+ + 3 H2 + 12 Oxidized-ferredoxins in the cytosol. rxn41598_c (EC 1.18.6.2), no gene assigned.
- NAD + 2 Formate + 2 Oxidized-ferredoxins <=> NADH + 2 CO2 + H+ + 2 Reduced-ferredoxins in the cytosol. rxn41785_c (EC 1.17.1.11), no gene assigned.

Genes: gva:HMPREF0424_0442, dal:Dalk_2742, kst:KSMBR1_2007, cth:Cthe_0605, aur:HMPREF9243_1865, lbh:Lbuc_2119, bbf:BBB_0978, mro:MROS_1678, bmx:BMS_2753, mbu:Mbur_1899, dto:TOL2_C38020, pcay:FRD00_28285, bsed:DN745_08300, alus:STSP2_02529, bbi:BBIF_0507, stv:V470_03170, lrs:PX52LOC_03356, bbp:BBPR_0482, gak:X907_0578, rpd:RPD_1153, bgz:XH91_06245, cgd:CR3_0514, gvg:HMPREF0421_20896, agv:OJF2_40660, gva:HMPREF0424_1179, gva:HMPREF0424_0185, gvg:HMPREF0421_21174, gvh:HMPREF9231_0350, gvh:HMPREF9231_0066, pfla:Pflav_073950, gvg:HMPREF0421_21031, gva:HMPREF0424_0609, gvg:HMPREF0421_20243, lagg:B0E33_10030, gva:HMPREF0424_1199, gvg:HMPREF0421_20762, pwo:UX70_C0001G1001, gva:HMPREF0424_0615, now:GBF35_11770